AGORA2 Enterococcus faecium EnGen0319: Vitamin A metabolism
Organism: Enterococcus faecium EnGen0319
5 reactions and 12 genes.

- beta-carotene + O2 → 2 All-trans-Retinal in the cytosol. Beta-Carotene Dioxygenase (EC 1.13.11.63, 1.14.99.36), encoded by WP_002297950.1.
- NAD+ + All-trans-Retinol ⇌ H+ + NADH + All-trans-Retinal in the cytosol. Retinol Dehydrogenase (All-Trans) (EC 1.1.1.1, 1.1.1.105), encoded by UKK_RS11375 or WP_002303106.1 or E6A31_RS07065 or E6A31_RS00955 or WP_002287572.1 or E6A31_RS02965 or UKK_RS05045 or E6A31_RS13330.
- All-trans-Retinol ⇌ 11-cis-retinol in the cytosol. Retinol Isomerase (11-Cis) (EC 5.2.1.7), encoded by tpiA.
- Palmitoyl-CoA (n-C16:0CoA) + 11-cis-retinol ⇌ 11-Cis-Retinyl-Palmitate + CoA in the cytosol. Long-Chain-Alcohol O-Fatty-Acyltransferase (EC 2.3.1.75, 2.3.1.76, 2.3.1.135), encoded by UKK_RS07185 or pta.
- Acyl coenzyme A + All-trans-Retinol ⇌ Retinyl Ester + CoA + H+ in the cytosol. Acyl-CoA:retinol O-acyltransferase, encoded by pta or UKK_RS07185.

Genes: WP_002297950.1, UKK_RS07185, pta, UKK_RS11375, WP_002303106.1, E6A31_RS07065, E6A31_RS00955, WP_002287572.1, E6A31_RS02965, UKK_RS05045, E6A31_RS13330, tpiA